A KEGG organism pathway
Organism: Streptomyces sp. MOE7 (Prokaryotes > Bacteria > Actinomycetota > Streptomyces) (part 4 of 9)
Projected from a reference pathway through KEGG orthologs, so not all of it need apply to this organism.

## Reaction sequence 53
Step 9: Crotonoyl-CoA <=> (S)-3-Hydroxybutanoyl-CoA. Reaction R03026 (STRMOE7_26735, STRMOE7_31700), as in step 26 of reaction sequence 1.
Step 10: (S)-3-Hydroxybutanoyl-CoA <=> Acetoacetyl-CoA. Reaction R01975 (STRMOE7_31700), as in step 27 of reaction sequence 1.
Step 11: Acetoacetyl-CoA <=> Acetyl-CoA. Reaction R00238 (STRMOE7_04820, STRMOE7_06575, STRMOE7_12490, STRMOE7_16010, STRMOE7_26450, STRMOE7_31695, STRMOE7_33140, STRMOE7_12390, STRMOE7_29480), as in step 28 of reaction sequence 1.

## Reaction sequence 54 (genes listed for only part of it)
Step 1: L-Leucine <=> 4-Methyl-2-oxopentanoate. L-Leucine + 2-Oxoglutarate <=> 4-Methyl-2-oxopentanoate + L-Glutamate (R01090, EC 2.6.1.42). Catalysed by branched-chain amino acid aminotransferase: STRMOE7_08285, STRMOE7_27120.
Step 2: 4-Methyl-2-oxopentanoate + Enzyme N6-(lipoyl)lysine => [Dihydrolipoyllysine-residue (2-methylpropanoyl)transferase] S-(3-methylbutanoyl)dihydrolipoyllysine. 4-Methyl-2-oxopentanoate + Thiamin diphosphate <=> 3-Methyl-1-hydroxybutyl-ThPP + CO2 (R07601, EC 1.2.4.4). Catalysed by 2-oxoisovalerate dehydrogenase E1 component subunit alpha: STRMOE7_19520, STRMOE7_19595; 2-oxoisovalerate dehydrogenase E1 component subunit beta: STRMOE7_19515, STRMOE7_19590. Then: 3-Methyl-1-hydroxybutyl-ThPP + Enzyme N6-(lipoyl)lysine <=> [Dihydrolipoyllysine-residue (2-methylpropanoyl)transferase] S-(3-methylbutanoyl)dihydrolipoyllysine + Thiamin diphosphate (R07602, EC 1.2.4.4). Catalysed by 2-oxoisovalerate dehydrogenase E1 component subunit alpha: STRMOE7_19520, STRMOE7_19595; 2-oxoisovalerate dehydrogenase E1 component subunit beta: STRMOE7_19515, STRMOE7_19590.
Step 3: [Dihydrolipoyllysine-residue (2-methylpropanoyl)transferase] S-(3-methylbutanoyl)dihydrolipoyllysine <=> 3-Methylbutanoyl-CoA + Enzyme N6-(dihydrolipoyl)lysine. 3-Methylbutanoyl-CoA + Enzyme N6-(dihydrolipoyl)lysine <=> CoA + [Dihydrolipoyllysine-residue (2-methylpropanoyl)transferase] S-(3-methylbutanoyl)dihydrolipoyllysine (R04097, EC 2.3.1.168). Catalysed by 2-oxoisovalerate dehydrogenase E2 component (dihydrolipoyl transacylase): STRMOE7_19510, STRMOE7_19585.
Step 4: Enzyme N6-(dihydrolipoyl)lysine <=> Enzyme N6-(lipoyl)lysine. Reaction R07618 (STRMOE7_11690), as in step 6 of reaction sequence 50.
Step 5: From the product of step 3: 3-Methylbutanoyl-CoA <=> 3-Methylcrotonyl-CoA. 3-Methylbutanoyl-CoA + FAD <=> 3-Methylcrotonyl-CoA + FADH2 (R04095, EC 1.3.8.7). Catalysed by acyl-CoA dehydrogenase: STRMOE7_04680, STRMOE7_09160, STRMOE7_29320, STRMOE7_33745.
Step 6: 3-Methylcrotonyl-CoA <=> 3-Methylglutaconyl-CoA. ATP + 3-Methylcrotonyl-CoA + HCO3- <=> ADP + Orthophosphate + 3-Methylglutaconyl-CoA (R04138, EC 6.4.1.4). Catalysed by 3-methylcrotonyl-CoA carboxylase alpha subunit: STRMOE7_14470; 3-methylcrotonyl-CoA carboxylase beta subunit: STRMOE7_14465.
Step 7: 3-Methylglutaconyl-CoA <=> (S)-3-Hydroxy-3-methylglutaryl-CoA. Reaction R02085. No gene is listed for this step.
Step 8: (S)-3-Hydroxy-3-methylglutaryl-CoA <=> Acetoacetate. (S)-3-Hydroxy-3-methylglutaryl-CoA <=> Acetyl-CoA + Acetoacetate (R01360, EC 4.1.3.4). Catalysed by hydroxymethylglutaryl-CoA lyase: STRMOE7_14475.

## Reaction sequence 55 (genes listed for only part of it)
Step 1: Acetyl-CoA <=> Pyruvate. 2 Reduced ferredoxin + Acetyl-CoA + CO2 + 2 H+ <=> 2 Oxidized ferredoxin + Pyruvate + CoA (R01196, EC 1.2.7.11). Catalysed by 2-oxoglutarate/2-oxoacid ferredoxin oxidoreductase subunit alpha: STRMOE7_17895; 2-oxoglutarate/2-oxoacid ferredoxin oxidoreductase subunit beta: STRMOE7_17900.
Step 2: Pyruvate <=> Phosphoenolpyruvate. ATP + Pyruvate + Orthophosphate <=> AMP + Phosphoenolpyruvate + Diphosphate (R00206, EC 2.7.9.1). Catalysed by pyruvate, orthophosphate dikinase: STRMOE7_13320.
Step 3: Phosphoenolpyruvate <=> Oxaloacetate. Orthophosphate + Oxaloacetate <=> H2O + Phosphoenolpyruvate + CO2 (R00345, EC 4.1.1.31). Catalysed by phosphoenolpyruvate carboxylase: STRMOE7_16245.
Step 4: Oxaloacetate <=> (S)-Malate. Reaction R00342. No gene is listed for this step.
Step 5: (S)-Malate <=> Fumarate. Reaction R01082 (STRMOE7_24950, aspA), as in step 9 of reaction sequence 50.
Step 6: Fumarate <=> Succinate. Reaction R02164 (sdhA, STRMOE7_24095, STRMOE7_25070, STRMOE7_11035, STRMOE7_24090, STRMOE7_25065, STRMOE7_11025, STRMOE7_24105, STRMOE7_24100), as in step 8 of reaction sequence 50.
Step 7: Succinate <=> Succinyl-CoA. Reaction R00405 (STRMOE7_23735, STRMOE7_23730), as in step 7 of reaction sequence 50.
Step 8: Succinyl-CoA <=> 2-Oxoglutarate. Reaction R01197 (STRMOE7_17895, STRMOE7_17900), as in the alternative to steps 4-5 of reaction sequence 50.
Step 9: 2-Oxoglutarate <=> Isocitrate. Reaction R00267 (STRMOE7_07670), as in step 3 of reaction sequence 50.
Step 10: Isocitrate <=> cis-Aconitate. Reaction R01900. No gene is listed for this step.
Step 11: cis-Aconitate <=> Citrate. Reaction R01325. No gene is listed for this step.
Step 12: Citrate <=> (3S)-Citryl-CoA. Reaction R01322. No gene is listed for this step.
Step 13: (3S)-Citryl-CoA <=> Oxaloacetate + Acetyl-CoA. Reaction R00354. No gene is listed for this step.

## Reaction sequence 56 (genes listed for only part of it)
Step 1: Phenylacetic acid <=> Phenylacetyl-CoA. ATP + Phenylacetic acid + CoA <=> AMP + Diphosphate + Phenylacetyl-CoA (R02539, EC 6.2.1.30). Catalysed by phenylacetate-CoA ligase: STRMOE7_06610.
Step 2: Phenylacetyl-CoA <=> 2-(1,2-Epoxy-1,2-dihydrophenyl)acetyl-CoA. Phenylacetyl-CoA + Oxygen + NADPH + H+ <=> 2-(1,2-Epoxy-1,2-dihydrophenyl)acetyl-CoA + H2O + NADP+ (R09838, EC 1.14.13.149). Catalysed by ring-1,2-phenylacetyl-CoA epoxidase subunit PaaA: STRMOE7_19635; ring-1,2-phenylacetyl-CoA epoxidase subunit PaaB: STRMOE7_19640; ring-1,2-phenylacetyl-CoA epoxidase subunit PaaC: STRMOE7_19645; ring-1,2-phenylacetyl-CoA epoxidase subunit PaaD: STRMOE7_19650; ring-1,2-phenylacetyl-CoA epoxidase subunit PaaE: STRMOE7_19655.
Step 3: 2-(1,2-Epoxy-1,2-dihydrophenyl)acetyl-CoA <=> 2-Oxepin-2(3H)-ylideneacetyl-CoA (R09837, EC 5.3.3.18). Catalysed by 2-(1,2-epoxy-1,2-dihydrophenyl)acetyl-CoA isomerase: STRMOE7_17215, STRMOE7_25260.
Step 4: 2-Oxepin-2(3H)-ylideneacetyl-CoA <=> 3-Oxo-5,6-dehydrosuberyl-CoA semialdehyde. Reaction R09836. No gene is listed for this step.
Step 5: 3-Oxo-5,6-dehydrosuberyl-CoA semialdehyde <=> 3-Oxo-5,6-dehydrosuberyl-CoA. Reaction R09820. No gene is listed for this step.
Step 6: 3-Oxo-5,6-dehydrosuberyl-CoA <=> 5-Carboxy-2-pentenoyl-CoA. 3-Oxo-5,6-dehydrosuberyl-CoA + CoA <=> 5-Carboxy-2-pentenoyl-CoA + Acetyl-CoA (R09839, EC 2.3.1.223). Catalysed by 2-(1,2-epoxy-1,2-dihydrophenyl)acetyl-CoA isomerase: STRMOE7_17215, STRMOE7_25260.
Step 7: 5-Carboxy-2-pentenoyl-CoA <=> (3S)-3-Hydroxyadipyl-CoA. 5-Carboxy-2-pentenoyl-CoA + H2O <=> (3S)-3-Hydroxyadipyl-CoA (R06942, EC 4.2.1.17). Catalysed by enoyl-CoA hydratase: STRMOE7_26735; 3-hydroxyacyl-CoA dehydrogenase / enoyl-CoA hydratase / 3-hydroxybutyryl-CoA epimerase: STRMOE7_31700.
Step 8: (3S)-3-Hydroxyadipyl-CoA <=> 3-Oxoadipyl-CoA. (3S)-3-Hydroxyadipyl-CoA + NAD+ <=> 3-Oxoadipyl-CoA + NADH + H+ (R06941, EC 1.1.1.157, 1.1.1.35). Catalysed by 3-hydroxybutyryl-CoA dehydrogenase: STRMOE7_08540, STRMOE7_26375, STRMOE7_31110; 3-hydroxyacyl-CoA dehydrogenase / enoyl-CoA hydratase / 3-hydroxybutyryl-CoA epimerase: STRMOE7_31700.
Step 9: 3-Oxoadipyl-CoA <=> Succinyl-CoA. Succinyl-CoA + Acetyl-CoA <=> CoA + 3-Oxoadipyl-CoA (R00829, EC 2.3.1.16). Catalysed by acetyl-CoA acyltransferase: STRMOE7_04820, STRMOE7_12490, STRMOE7_12390, STRMOE7_29480.

## Reaction sequence 57 (genes listed for only part of it)
Step 1: GTP <=> Formamidopyrimidine nucleoside triphosphate. Reaction R00428 (STRMOE7_02610, STRMOE7_33535), as in step 1 of reaction sequence 47.
Step 2: Formamidopyrimidine nucleoside triphosphate <=> 2,5-Diaminopyrimidine nucleoside triphosphate. Reaction R05046 (STRMOE7_02610, STRMOE7_33535), as in step 2 of reaction sequence 47.
Step 3: 2,5-Diaminopyrimidine nucleoside triphosphate <=> 2,5-Diamino-6-(5'-triphosphoryl-3',4'-trihydroxy-2'-oxopentyl)-amino-4-oxopyrimidine. Reaction R05048 (STRMOE7_02610, STRMOE7_33535), as in step 3 of reaction sequence 47.
Step 4: 2,5-Diamino-6-(5'-triphosphoryl-3',4'-trihydroxy-2'-oxopentyl)-amino-4-oxopyrimidine <=> 7,8-Dihydroneopterin 3'-triphosphate. Reaction R04639 (STRMOE7_02610, STRMOE7_33535), as in step 4 of reaction sequence 47.
Step 5: 7,8-Dihydroneopterin 3'-triphosphate <=> 6-Carboxy-5,6,7,8-tetrahydropterin. 7,8-Dihydroneopterin 3'-triphosphate + H2O <=> 6-Carboxy-5,6,7,8-tetrahydropterin + Acetaldehyde + Triphosphate (R09959, EC 4.1.2.50). Catalysed by 6-pyruvoyltetrahydropterin/6-carboxytetrahydropterin synthase: STRMOE7_33530.
Step 6: 6-Carboxy-5,6,7,8-tetrahydropterin <=> 7-Carboxy-7-carbaguanine. 6-Carboxy-5,6,7,8-tetrahydropterin <=> 7-Carboxy-7-carbaguanine + Ammonia (R10002, EC 4.3.99.3). Catalysed by 7-carboxy-7-deazaguanine synthase: STRMOE7_33525.
Step 7: 7-Carboxy-7-carbaguanine <=> 7-Cyano-7-carbaguanine. 2 ATP + Ammonia + 7-Carboxy-7-carbaguanine <=> 2 AMP + 2 Diphosphate + 7-Cyano-7-carbaguanine (R09978, EC 6.3.4.20). Catalysed by 7-cyano-7-deazaguanine synthase: STRMOE7_33545.
Step 8: 7-Cyano-7-carbaguanine <=> 7-Aminomethyl-7-carbaguanine. Reaction R07605. No gene is listed for this step.

## Reaction sequence 58
Step 1: 5-Amino-6-(1-D-ribitylamino)uracil <=> 5-Amino-5-(4-hydroxybenzyl)-6-(D-ribitylimino)-5,6-dihydrouracil. 5-Amino-6-(1-D-ribitylamino)uracil + L-Tyrosine + S-Adenosyl-L-methionine <=> 5-Amino-5-(4-hydroxybenzyl)-6-(D-ribitylimino)-5,6-dihydrouracil + Iminoglycine + L-Methionine + 5'-Deoxyadenosine (R12161, EC 2.5.1.147). Catalysed by FO synthase: fbiC (STRMOE7_16995).
Step 2: 5-Amino-5-(4-hydroxybenzyl)-6-(D-ribitylimino)-5,6-dihydrouracil <=> 7,8-Didemethyl-8-hydroxy-5-deazariboflavin. 5-Amino-5-(4-hydroxybenzyl)-6-(D-ribitylimino)-5,6-dihydrouracil + S-Adenosyl-L-methionine <=> 7,8-Didemethyl-8-hydroxy-5-deazariboflavin + Ammonia + L-Methionine + 5'-Deoxyadenosine (R12162, EC 4.3.1.32). Catalysed by FO synthase: fbiC.
Step 3: New starting compound: (2S)-2-Phospholactate <=> (2S)-Lactyl-2-diphospho-5'-guanosine. (2S)-2-Phospholactate + GTP <=> (2S)-Lactyl-2-diphospho-5'-guanosine + Diphosphate (R09397, EC 2.7.7.68). Catalysed by 2-phospho-L-lactate/phosphoenolpyruvate guanylyltransferase: STRMOE7_27305.
Step 4: (2S)-Lactyl-2-diphospho-5'-guanosine + 7,8-Didemethyl-8-hydroxy-5-deazariboflavin <=> Coenzyme F420-0. 7,8-Didemethyl-8-hydroxy-5-deazariboflavin + (2S)-Lactyl-2-diphospho-5'-guanosine <=> Coenzyme F420-0 + GMP (R09398, EC 2.7.8.28). Catalysed by LPPG:FO 2-phospho-L-lactate transferase: STRMOE7_15720.
Step 5: Coenzyme F420-0 <=> Coenzyme F420-1. Coenzyme F420-0 + GTP + L-Glutamate <=> Coenzyme F420-1 + GDP + Orthophosphate (R09399, EC 6.3.2.31). Catalysed by dehydro coenzyme F420 reductase / coenzyme F420-0:L-glutamate ligase / coenzyme F420-1:gamma-L-glutamate ligase: STRMOE7_15725.
Step 6: Coenzyme F420-1 <=> Coenzyme F420. Coenzyme F420-1 + GTP + L-Glutamate <=> Coenzyme F420 + GDP + Orthophosphate (R09400, EC 6.3.2.34). Catalysed by dehydro coenzyme F420 reductase / coenzyme F420-0:L-glutamate ligase / coenzyme F420-1:gamma-L-glutamate ligase: STRMOE7_15725.

## Reaction sequence 59 (genes listed for only part of it)
Step 1: L-Tryptophan <=> L-Formylkynurenine. L-Tryptophan + Oxygen <=> L-Formylkynurenine (R00678, EC 1.13.11.11). Catalysed by tryptophan 2,3-dioxygenase: STRMOE7_18780.
Step 2: L-Formylkynurenine <=> L-Kynurenine. Reaction R01959. No gene is listed for this step.
Step 3: L-Kynurenine <=> 3-Hydroxy-L-kynurenine. Reaction R01960. No gene is listed for this step.
Step 4: 3-Hydroxy-L-kynurenine <=> 3-Hydroxyanthranilate. 3-Hydroxy-L-kynurenine + H2O <=> 3-Hydroxyanthranilate + L-Alanine (R02668, EC 3.7.1.3). Catalysed by kynureninase: STRMOE7_18775.
Step 5: 3-Hydroxyanthranilate <=> 2-Amino-3-carboxymuconate semialdehyde. Reaction R02665. No gene is listed for this step.
Step 6: 2-Amino-3-carboxymuconate semialdehyde <=> Quinolinate. Quinolinate + H2O <=> 2-Amino-3-carboxymuconate semialdehyde (R04293). Non-enzymatic.
Step 7: Quinolinate <=> Nicotinate D-ribonucleotide. Reaction R03348 (STRMOE7_22080), as in step 3 of reaction sequence 17.
Step 8: Nicotinate D-ribonucleotide <=> Deamino-NAD+. Reaction R03005 (STRMOE7_13735), as in step 4 of reaction sequence 17.
Step 9: Deamino-NAD+ <=> NAD+. Reaction R00189 (STRMOE7_26770), as in step 5 of reaction sequence 17. Alternatively: Reaction R00257 (STRMOE7_12060), as in step 5 of reaction sequence 17.

## Reaction sequence 60 (genes listed for only part of it)
Step 1: Phosphoenolpyruvate + D-Erythrose 4-phosphate <=> 2-Dehydro-3-deoxy-D-arabino-heptonate 7-phosphate. Phosphoenolpyruvate + D-Erythrose 4-phosphate + H2O <=> 2-Dehydro-3-deoxy-D-arabino-heptonate 7-phosphate + Orthophosphate (R01826, EC 2.5.1.54). Catalysed by 3-deoxy-7-phosphoheptulonate synthase: STRMOE7_11385.
Step 2: 2-Dehydro-3-deoxy-D-arabino-heptonate 7-phosphate <=> 3-Dehydroquinate. 2-Dehydro-3-deoxy-D-arabino-heptonate 7-phosphate <=> 3-Dehydroquinate + Orthophosphate (R03083, EC 4.2.3.4). Catalysed by 3-dehydroquinate synthase: STRMOE7_08025.
Step 3: 3-Dehydroquinate <=> 3-Dehydroshikimate. 3-Dehydroquinate <=> 3-Dehydroshikimate + H2O (R03084, EC 4.2.1.10). Catalysed by 3-dehydroquinate dehydratase II: STRMOE7_08020.
Step 4: 3-Dehydroshikimate <=> Shikimate. Reaction R02413. No gene is listed for this step.
Step 5: Shikimate <=> Shikimate 3-phosphate. ATP + Shikimate <=> ADP + Shikimate 3-phosphate (R02412, EC 2.7.1.71). Catalysed by shikimate kinase: STRMOE7_08030.
Step 6: Shikimate 3-phosphate <=> 5-O-(1-Carboxyvinyl)-3-phosphoshikimate. Reaction R03460. No gene is listed for this step.
Step 7: 5-O-(1-Carboxyvinyl)-3-phosphoshikimate <=> Chorismate. 5-O-(1-Carboxyvinyl)-3-phosphoshikimate <=> Chorismate + Orthophosphate (R01714, EC 4.2.3.5). Catalysed by chorismate synthase: STRMOE7_08035.

## Reaction sequence 61 (genes listed for only part of it)
Step 1: Sulfur-carrier protein <=> Adenylyl-[sulfur-carrier protein]. Reaction R07459. No gene is listed for this step.
Step 2: Adenylyl-[sulfur-carrier protein] <=> Thiocarboxy-[sulfur-carrier protein]. Reaction R07461. No gene is listed for this step.
Step 3: New starting compound: L-Tyrosine <=> Iminoglycine. Reaction R10246. No gene is listed for this step.
Step 4: 1-Deoxy-D-xylulose 5-phosphate + Iminoglycine + Thiocarboxy-[sulfur-carrier protein] <=> 2-[(2R,5Z)-2-Carboxy-4-methylthiazol-5(2H)-ylidene]ethyl phosphate. 1-Deoxy-D-xylulose 5-phosphate + Iminoglycine + Thiocarboxy-[sulfur-carrier protein] <=> 2-[(2R,5Z)-2-Carboxy-4-methylthiazol-5(2H)-ylidene]ethyl phosphate + Sulfur-carrier protein + 2 H2O (R10247, EC 2.8.1.10). Catalysed by thiazole synthase: STRMOE7_11355.
Step 5: 2-[(2R,5Z)-2-Carboxy-4-methylthiazol-5(2H)-ylidene]ethyl phosphate <=> 2-(2-Carboxy-4-methylthiazol-5-yl)ethyl phosphate. Reaction R09977. No gene is listed for this step.
Step 6: New starting compound: Aminoimidazole ribotide <=> 4-Amino-2-methyl-5-(phosphooxymethyl)pyrimidine. Aminoimidazole ribotide + S-Adenosyl-L-methionine <=> 4-Amino-2-methyl-5-(phosphooxymethyl)pyrimidine + 5'-Deoxyadenosine + L-Methionine + Formate + CO (R03472, EC 4.1.99.17). Catalysed by phosphomethylpyrimidine synthase: STRMOE7_20160.
Step 7: 4-Amino-2-methyl-5-(phosphooxymethyl)pyrimidine <=> 4-Amino-5-hydroxymethyl-2-methylpyrimidine diphosphate. ATP + 4-Amino-2-methyl-5-(phosphooxymethyl)pyrimidine <=> ADP + 4-Amino-5-hydroxymethyl-2-methylpyrimidine diphosphate (R04509, EC 2.7.4.7). Catalysed by hydroxymethylpyrimidine/phosphomethylpyrimidine kinase: STRMOE7_27340.
Step 8: 4-Amino-5-hydroxymethyl-2-methylpyrimidine diphosphate + 2-(2-Carboxy-4-methylthiazol-5-yl)ethyl phosphate <=> Thiamin monophosphate. 4-Amino-5-hydroxymethyl-2-methylpyrimidine diphosphate + 2-(2-Carboxy-4-methylthiazol-5-yl)ethyl phosphate <=> Thiamin monophosphate + Diphosphate + CO2 (R10712, EC 2.5.1.3). Catalysed by thiamine-phosphate pyrophosphorylase: STRMOE7_11330.
Step 9: Thiamin monophosphate <=> Thiamin diphosphate. ATP + Thiamin monophosphate <=> ADP + Thiamin diphosphate (R00617, EC 2.7.4.16). Catalysed by thiamine-monophosphate kinase: STRMOE7_21195, STRMOE7_27335.

## Reaction sequence 62 (genes listed for only part of it)
Step 1: Chorismate <=> 4-Hydroxybenzoate. Reaction R01302. No gene is listed for this step.
Step 2: 4-Hydroxybenzoate + all-trans-Polyprenyl diphosphate <=> 4-Hydroxy-3-polyprenylbenzoate. all-trans-Polyprenyl diphosphate + 4-Hydroxybenzoate <=> 4-Hydroxy-3-polyprenylbenzoate + Diphosphate (R05000, EC 2.5.1.39). Catalysed by 4-hydroxybenzoate polyprenyltransferase: ubiA (STRMOE7_18195).
Step 3: 4-Hydroxy-3-polyprenylbenzoate <=> 2-Polyprenylphenol. 2-Polyprenylphenol + CO2 <=> 4-Hydroxy-3-polyprenylbenzoate (R04985, EC 4.1.1.98). Catalysed by 4-hydroxy-3-polyprenylbenzoate decarboxylase: STRMOE7_18200; flavin prenyltransferase: STRMOE7_18185.
Step 4: 2-Polyprenylphenol <=> 2-Polyprenyl-6-hydroxyphenol. Reaction R08768. No gene is listed for this step.
Step 5: 2-Polyprenyl-6-hydroxyphenol <=> 2-Polyprenyl-6-methoxyphenol. 2-Polyprenyl-6-hydroxyphenol + S-Adenosyl-L-methionine <=> 2-Polyprenyl-6-methoxyphenol + S-Adenosyl-L-homocysteine (R08769, EC 2.1.1.222). Catalysed by 2-polyprenyl-6-hydroxyphenyl methylase / 3-demethylubiquinone-9 3-methyltransferase: STRMOE7_05695.
Step 6: 2-Polyprenyl-6-methoxyphenol <=> 2-Methoxy-6-all-trans-polyprenyl-1,4-benzoquinol. Reaction R12658. No gene is listed for this step.
Step 7: 2-Methoxy-6-all-trans-polyprenyl-1,4-benzoquinol <=> 5-Methoxy-2-methyl-3-(all-trans-polyprenyl)benzene-1,4-diol. S-Adenosyl-L-methionine + 2-Methoxy-6-all-trans-polyprenyl-1,4-benzoquinol <=> S-Adenosyl-L-homocysteine + 5-Methoxy-2-methyl-3-(all-trans-polyprenyl)benzene-1,4-diol (R09737, EC 2.1.1.201). Catalysed by demethylmenaquinone methyltransferase / 2-methoxy-6-polyprenyl-1,4-benzoquinol methylase: STRMOE7_18060.
Step 8: 5-Methoxy-2-methyl-3-(all-trans-polyprenyl)benzene-1,4-diol <=> 3-Demethylubiquinol. Reaction R12067. No gene is listed for this step.
Step 9: 3-Demethylubiquinol <=> Ubiquinol. S-Adenosyl-L-methionine + 3-Demethylubiquinol <=> S-Adenosyl-L-homocysteine + Ubiquinol (R12657, EC 2.1.1.64). Catalysed by 2-polyprenyl-6-hydroxyphenyl methylase / 3-demethylubiquinone-9 3-methyltransferase: STRMOE7_05695.

## Reaction sequence 63 (genes listed for only part of it)
Step 1: Betaine <=> N,N-Dimethylglycine. Reaction R13016. No gene is listed for this step.
Step 2: N,N-Dimethylglycine <=> Sarcosine. N,N-Dimethylglycine + Tetrahydrofolate + Oxygen <=> Sarcosine + 5,10-Methylenetetrahydrofolate + Hydrogen peroxide (R01564, EC 1.5.3.10). Catalysed by dimethylglycine oxidase: STRMOE7_05000.
Step 3: Sarcosine <=> Glycine. Sarcosine + H2O + Oxygen <=> Glycine + Formaldehyde + Hydrogen peroxide (R00610, EC 1.5.3.1). Catalysed by sarcosine oxidase, subunit alpha: STRMOE7_02715; sarcosine oxidase, subunit beta: STRMOE7_02705; sarcosine oxidase, subunit delta: STRMOE7_02710; sarcosine oxidase, subunit gamma: STRMOE7_02720. Alternatively: Sarcosine + Tetrahydrofolate + Oxygen <=> Glycine + 5,10-Methylenetetrahydrofolate + Hydrogen peroxide (R12967, EC 1.5.3.24). Catalysed by sarcosine oxidase, subunit alpha: STRMOE7_02715; sarcosine oxidase, subunit beta: STRMOE7_02705; sarcosine oxidase, subunit delta: STRMOE7_02710; sarcosine oxidase, subunit gamma: STRMOE7_02720.
Step 4: Glycine <=> L-Serine. 5,10-Methylenetetrahydrofolate + Glycine + H2O <=> Tetrahydrofolate + L-Serine (R00945, EC 2.1.2.1). Catalysed by glycine hydroxymethyltransferase: STRMOE7_02700, glyA (STRMOE7_23985), STRMOE7_26280, STRMOE7_26840.
Step 5: L-Serine <=> Pyruvate. L-Serine <=> Pyruvate + Ammonia (R00220, EC 4.3.1.17, 4.3.1.19). Catalysed by L-serine dehydratase: STRMOE7_26830; threonine dehydratase: STRMOE7_05100, STRMOE7_24575.

## Reaction sequence 64 (genes listed for only part of it)
Step 1: Chorismate <=> Anthranilate. Reaction R00985 or R00986. No gene is listed for this step.
Step 2: Anthranilate <=> N-(5-Phospho-D-ribosyl)anthranilate. N-(5-Phospho-D-ribosyl)anthranilate + Diphosphate <=> Anthranilate + 5-Phospho-alpha-D-ribose 1-diphosphate (R01073, EC 2.4.2.18). Catalysed by anthranilate phosphoribosyltransferase: STRMOE7_11515.
Step 3: N-(5-Phospho-D-ribosyl)anthranilate <=> 1-(2-Carboxyphenylamino)-1-deoxy-D-ribulose 5-phosphate (R03509, EC 5.3.1.24). Catalysed by phosphoribosyl isomerase A: STRMOE7_11050.
Step 4: 1-(2-Carboxyphenylamino)-1-deoxy-D-ribulose 5-phosphate <=> Indoleglycerol phosphate. 1-(2-Carboxyphenylamino)-1-deoxy-D-ribulose 5-phosphate <=> Indoleglycerol phosphate + CO2 + H2O (R03508, EC 4.1.1.48). Catalysed by indole-3-glycerol phosphate synthase: STRMOE7_10980.
Step 5: Indoleglycerol phosphate <=> L-Tryptophan. L-Serine + Indoleglycerol phosphate <=> L-Tryptophan + D-Glyceraldehyde 3-phosphate + H2O (R02722, EC 4.2.1.20). Catalysed by tryptophan synthase alpha chain: STRMOE7_10965; tryptophan synthase beta chain: STRMOE7_10970.

## Reaction sequence 65 (genes listed for only part of it)
Step 1: Uracil <=> 5,6-Dihydrouracil. Reaction R00978 or R00977. No gene is listed for this step.
Step 2: 5,6-Dihydrouracil <=> 3-Ureidopropionate. 5,6-Dihydrouracil + H2O <=> 3-Ureidopropionate (R02269, EC 3.5.2.2). Catalysed by dihydropyrimidinase: STRMOE7_30945.
Step 3: 3-Ureidopropionate <=> beta-Alanine. 3-Ureidopropionate + H2O <=> beta-Alanine + CO2 + Ammonia (R00905, EC 3.5.1.6). Catalysed by beta-ureidopropionase: STRMOE7_30930.
Step 4: New starting compound: Thymine <=> (R)-5,6-Dihydrothymine. Reaction R01415 or R11026. No gene is listed for this step.
Step 5: (R)-5,6-Dihydrothymine <=> (R)-3-Ureidoisobutyrate. (R)-5,6-Dihydrothymine + H2O <=> (R)-3-Ureidoisobutyrate (R03055, EC 3.5.2.2). Catalysed by dihydropyrimidinase: STRMOE7_30945.
Step 6: (R)-3-Ureidoisobutyrate <=> (R)-3-Amino-2-methylpropanoate. (R)-3-Ureidoisobutyrate + H2O <=> (R)-3-Amino-2-methylpropanoate + CO2 + Ammonia (R04666, EC 3.5.1.6). Catalysed by beta-ureidopropionase: STRMOE7_30930.

## Reaction sequence 66 (genes listed for only part of it)
Step 1: L-Tyrosine <=> 3-(4-Hydroxyphenyl)pyruvate. L-Tyrosine + 2-Oxoglutarate <=> 3-(4-Hydroxyphenyl)pyruvate + L-Glutamate (R00734, EC 2.6.1.1, 2.6.1.9). Catalysed by aspartate aminotransferase: STRMOE7_04700, STRMOE7_17745; histidinol-phosphate aminotransferase: STRMOE7_10235, STRMOE7_11065, STRMOE7_20180.
Step 2: 3-(4-Hydroxyphenyl)pyruvate <=> Homogentisate. 3-(4-Hydroxyphenyl)pyruvate + Oxygen <=> Homogentisate + CO2 (R02521, EC 1.13.11.27). Catalysed by 4-hydroxyphenylpyruvate dioxygenase: STRMOE7_15200.
Step 3: Homogentisate <=> 4-Maleylacetoacetate. Homogentisate + Oxygen <=> 4-Maleylacetoacetate (R02519, EC 1.13.11.5). Catalysed by homogentisate 1,2-dioxygenase: STRMOE7_09315.
Step 4: 4-Maleylacetoacetate <=> 4-Fumarylacetoacetate. Reaction R03181. No gene is listed for this step.
Step 5: 4-Fumarylacetoacetate <=> Acetoacetate + Fumarate. Acetoacetate + Fumarate <=> 4-Fumarylacetoacetate + H2O (R01364, EC 3.7.1.2). Catalysed by fumarylacetoacetase: STRMOE7_17945.

## Reaction sequence 67 (genes listed for only part of it)
Step 1: L-Valine <=> 3-Methyl-2-oxobutanoic acid. Reaction R01214 (STRMOE7_08285, STRMOE7_27120), as in step 5 of reaction sequence 49.
Step 2: 3-Methyl-2-oxobutanoic acid <=> 2-Dehydropantoate. 5,10-Methylenetetrahydrofolate + 3-Methyl-2-oxobutanoic acid + H2O <=> Tetrahydrofolate + 2-Dehydropantoate (R01226, EC 2.1.2.11). Catalysed by 3-methyl-2-oxobutanoate hydroxymethyltransferase: STRMOE7_12085.
Step 3: 2-Dehydropantoate <=> (R)-Pantoate. (R)-Pantoate + NADP+ <=> 2-Dehydropantoate + NADPH + H+ (R02472, EC 1.1.1.169). Catalysed by 2-dehydropantoate 2-reductase: STRMOE7_14310.
Step 4: New starting compound: L-Aspartate <=> beta-Alanine. L-Aspartate <=> beta-Alanine + CO2 (R00489, EC 4.1.1.11, 4.1.1.15). Catalysed by aspartate 1-decarboxylase: STRMOE7_02860; glutamate decarboxylase: STRMOE7_21895.
Step 5: (R)-Pantoate + beta-Alanine <=> Pantothenate. Reaction R02473. No gene is listed for this step.

## Reaction sequence 68 (genes listed for only part of it)
Step 1: D-Glucose 1-phosphate <=> ADP-glucose. Reaction R00948. No gene is listed for this step.
Step 2: ADP-glucose <=> Amylose. Reaction R02421. No gene is listed for this step.
Step 3: Amylose <=> Starch (R02110, EC 2.4.1.18). Catalysed by 1,4-alpha-glucan branching enzyme: STRMOE7_26645.
Step 4: Starch <=> Maltodextrin. Starch + n H2O <=> (n+1) Maltodextrin (R11261, EC 3.2.1.68). Catalysed by isoamylase: STRMOE7_03635, STRMOE7_26720, STRMOE7_29695.
Step 5: Maltodextrin <=> 1-alpha-D-[(1->4)-alpha-D-Glucosyl](n-1)-alpha-D-glucopyranoside (R01824, EC 5.4.99.15). Catalysed by (1->4)-alpha-D-glucan 1-alpha-D-glucosylmutase: STRMOE7_29690.
Step 6: 1-alpha-D-[(1->4)-alpha-D-Glucosyl](n-1)-alpha-D-glucopyranoside <=> alpha,alpha-Trehalose. 1-alpha-D-[(1->4)-alpha-D-Glucosyl](n-1)-alpha-D-glucopyranoside + H2O <=> alpha,alpha-Trehalose + Maltodextrin (R11256, EC 3.2.1.141). Catalysed by maltooligosyltrehalose trehalohydrolase: STRMOE7_29675.

## Reaction sequence 69 (genes listed for only part of it)
Step 1: Acetyl-CoA <=> Malonyl-CoA. ATP + Acetyl-CoA + HCO3- <=> ADP + Orthophosphate + Malonyl-CoA (R00742, EC 6.4.1.2). Catalysed by acetyl-CoA/propionyl-CoA/long-chain acyl-CoA carboxylase, biotin carboxylase, biotin carboxyl carrier protein: STRMOE7_24405.
Step 2: Malonyl-CoA <=> Malonyl-[acyl-carrier protein]. Malonyl-CoA + Acyl-carrier protein <=> CoA + Malonyl-[acyl-carrier protein] (R01626, EC 2.3.1.39). Catalysed by [acyl-carrier-protein] S-malonyltransferase: STRMOE7_12850.
Step 3: From the substrate of step 1: Acetyl-CoA <=> Acetyl-[acyl-carrier protein]. Reaction R01624. No gene is listed for this step.
Step 4: Acetyl-[acyl-carrier protein] + Malonyl-[acyl-carrier protein] <=> Acetoacetyl-[acp]. Acetyl-[acyl-carrier protein] + Malonyl-[acyl-carrier protein] <=> Acetoacetyl-[acp] + CO2 + Acyl-carrier protein (R04355, EC 2.3.1.179). Catalysed by 3-oxoacyl-[acyl-carrier-protein] synthase II: STRMOE7_12865, STRMOE7_19145, STRMOE7_28980, STRMOE7_33200, STRMOE7_34410.
  Alternative to steps 3-4: Acetyl-CoA + Malonyl-[acyl-carrier protein] <=> Acetoacetyl-[acp]. Acetyl-CoA + Malonyl-[acyl-carrier protein] <=> Acetoacetyl-[acp] + CoA + CO2 (R10707, EC 2.3.1.180). Catalysed by 3-oxoacyl-[acyl-carrier-protein] synthase III: STRMOE7_00495, STRMOE7_12855, STRMOE7_25845.

## Reaction sequence 70 (genes listed for only part of it)
Step 1: D-Gluconic acid <=> 2-Dehydro-3-deoxy-D-gluconate. Reaction R01538. No gene is listed for this step.
Step 2: 2-Dehydro-3-deoxy-D-gluconate <=> 2-Dehydro-3-deoxy-6-phospho-D-gluconate. ATP + 2-Dehydro-3-deoxy-D-gluconate <=> ADP + 2-Dehydro-3-deoxy-6-phospho-D-gluconate (R01541, EC 2.7.1.45). Catalysed by 2-dehydro-3-deoxygluconokinase: STRMOE7_12710, STRMOE7_24685.
Step 3: 2-Dehydro-3-deoxy-6-phospho-D-gluconate <=> D-Glyceraldehyde 3-phosphate + Pyruvate (R05605, EC 4.1.2.14). Catalysed by 2-dehydro-3-deoxyphosphogluconate aldolase / (4S)-4-hydroxy-2-oxoglutarate aldolase: STRMOE7_12325, STRMOE7_12705, STRMOE7_30550.
Step 4: D-Glyceraldehyde 3-phosphate <=> 3-Phospho-D-glyceroyl phosphate. Reaction R01061 (STRMOE7_10515, STRMOE7_29045), as in step 6 of reaction sequence 4.
Step 5: 3-Phospho-D-glyceroyl phosphate <=> 3-Phospho-D-glycerate. Reaction R01512 (STRMOE7_10510), as in step 7 of reaction sequence 4.

## Reaction sequence 71 (genes listed for only part of it)
Step 1: Acetyl-CoA <=> Acetoacetyl-CoA. Reaction R00238 (STRMOE7_04820, STRMOE7_06575, STRMOE7_12490, STRMOE7_16010, STRMOE7_26450, STRMOE7_31695, STRMOE7_33140, STRMOE7_12390, STRMOE7_29480), as in step 28 of reaction sequence 1.
Step 2: Acetoacetyl-CoA + Acetyl-CoA <=> (S)-3-Hydroxy-3-methylglutaryl-CoA. Reaction R01978. No gene is listed for this step.
Step 3: (S)-3-Hydroxy-3-methylglutaryl-CoA <=> Acetoacetate + Acetyl-CoA. Reaction R01360 (STRMOE7_14475), as in step 8 of reaction sequence 54.
Step 4: Acetoacetate <=> (R)-3-Hydroxybutanoate. (R)-3-Hydroxybutanoate + NAD+ <=> Acetoacetate + NADH + H+ (R01361, EC 1.1.1.30). Catalysed by 3-hydroxybutyrate dehydrogenase: STRMOE7_07170.
Step 5: From the product of step 3: Acetoacetate <=> Acetone. Acetoacetate <=> Acetone + CO2 (R01366, EC 4.1.1.4). Catalysed by acetoacetate decarboxylase: STRMOE7_32465.

## Reaction sequence 72 (genes listed for only part of it)
Step 1: GTP <=> (8S)-3',8-Cyclo-7,8-dihydroguanosine 5'-triphosphate. GTP + S-Adenosyl-L-methionine + Reduced acceptor <=> (8S)-3',8-Cyclo-7,8-dihydroguanosine 5'-triphosphate + 5'-Deoxyadenosine + L-Methionine + Acceptor (R09394, EC 4.1.99.22). Catalysed by GTP 3',8-cyclase: STRMOE7_10035.
Step 2: (8S)-3',8-Cyclo-7,8-dihydroguanosine 5'-triphosphate <=> Precursor Z. (8S)-3',8-Cyclo-7,8-dihydroguanosine 5'-triphosphate + H2O <=> Precursor Z + Diphosphate (R11372, EC 4.6.1.17). Catalysed by cyclic pyranopterin monophosphate synthase: STRMOE7_16595.
Step 3: Precursor Z <=> Molybdopterin. Precursor Z + 2 Thiocarboxy-[sulfur-carrier protein] <=> Molybdopterin + 2 Sulfur-carrier protein (R09395, EC 2.8.1.12). Catalysed by molybdopterin synthase catalytic subunit: STRMOE7_25550.
Step 4: Molybdopterin <=> Adenylated molybdopterin. Reaction R09726. No gene is listed for this step.
Step 5: Adenylated molybdopterin <=> Molybdoenzyme molybdenum cofactor. Adenylated molybdopterin + Molybdate <=> Molybdoenzyme molybdenum cofactor + AMP + H2O (R09735, EC 2.10.1.1). Catalysed by molybdopterin molybdotransferase: STRMOE7_16600, STRMOE7_19570, STRMOE7_36525.

## Reaction sequence 73 (genes listed for only part of it)
Step 1: UDP <=> dUDP. Reaction R02018 (STRMOE7_25705, STRMOE7_28265, STRMOE7_25700), as in step 7 of reaction sequence 12.
Step 2: dUDP <=> dUTP. Reaction R02331 (STRMOE7_13850), as in step 8 of reaction sequence 12.
Step 3: dUTP <=> dUMP. Reaction R02100. No gene is listed for this step.
Step 4: dUMP <=> dTMP. 5,10-Methylenetetrahydrofolate + dUMP + NADPH + H+ <=> Tetrahydrofolate + dTMP + NADP+ (R06613, EC 2.1.1.148). Catalysed by thymidylate synthase (FAD): STRMOE7_27970.
Step 5: dTMP <=> dTDP. Reaction R02094. No gene is listed for this step.
Step 6: dTDP <=> dTTP. ATP + dTDP <=> ADP + dTTP (R02093, EC 2.7.4.6). Catalysed by nucleoside-diphosphate kinase: STRMOE7_13850.

## Reaction sequence 74
Step 1: L-Glutamate + L-Cysteine <=> gamma-L-Glutamyl-L-cysteine. ATP + L-Glutamate + L-Cysteine <=> ADP + Orthophosphate + gamma-L-Glutamyl-L-cysteine (R00894, EC 6.3.2.2). Catalysed by glutamate---cysteine ligase / carboxylate-amine ligase: STRMOE7_35920.
Step 2: New starting compound: L-Histidine <=> Hercynine. L-Histidine + 3 S-Adenosyl-L-methionine + H+ <=> Hercynine + 3 S-Adenosyl-L-homocysteine (R01169, EC 2.1.1.44). Catalysed by L-histidine Nalpha-methyltransferase: STRMOE7_32360.

The pathway described above: Metabolic pathways - Streptomyces sp. MOE7
KEGG pathway stro01100
